Tryptophan metabolism in Parasutterella excrementihominis (metagenomic species pangenome msp_0145)
Subsystem of Gut microbiome atlas model msp_0145, a genome-scale metabolic model of Parasutterella excrementihominis (metagenomic species pangenome msp_0145). It holds 9 reactions.
The model file names no subsystems; reactions are grouped by the subsystem or pathway that their identifiers have in BiGG, VMH, KEGG or MetaCyc, so a group may be only a fragment of its pathway.

1. N-Formylanthranilate amidohydrolase (rxn00729), EC 3.5.1.9
   H2O + Formylanthranilate <=> Formate + H+ + Anthranilate  (cytosol)

2. N-Formyl-L-kynurenine amidohydrolase (rxn01437), EC 3.5.1.9
   H2O + N-Formylkynurenine <=> Formate + H+ + L-Kynurenine  (cytosol)

3. Aryl-formylamine amidohydrolase (rxn03362), EC 3.5.1.9
   H2O + 5-Hydroxy-N-formylkynurenine <=> Formate + H+ + 5-Hydroxykynurenine  (cytosol)

4. 2-Oxoadipate:lipoamde 2-oxidoreductase(decarboxylating and (rxn01418), EC 1.2.4.2, 1.8.1.4, 2.3.1.61
   NAD + CoA + 2-Oxoadipate => NADH + CO2 + Glutaryl-CoA  (cytosol)

5. Indole-3-acetaldehyde:NAD+ oxidoreductase (rxn01937), EC 1.2.1.3
   H2O + NAD + Indoleacetaldehyde => NADH + 2 H+ + Indoleacetate  (cytosol)

6. 3-Indoleacetonitrile aminohydrolase (rxn02219), EC 3.5.5.1
   2 H2O + 3-Indoleacetonitrile <=> NH3 + Indoleacetate  (cytosol)

7. Indole-3-acetamide amidohydrolase (rxn02222), EC 3.5.1.4
   H2O + Indole-3-acetamide => NH3 + Indoleacetate  (cytosol)

8. 5-Hydroxyindoleacetaldehyde:NAD+ oxidoreductase (rxn03354), EC 1.2.1.3
   H2O + NAD + 5-Hydroxyindoleacetaldehyde => NADH + 2 H+ + 5-Hydroxyindoleacetate  (cytosol)

9. Hydorogen-peroxide:hydrogen-peroxide oxidoreductase (rxn11962), EC 1.11.1.6
   4 O2 + 2 3-Hydroxyanthranilate => 2 H2O2 + 2 O2- + Cinnavalininate  (cytosol)